The Consensus Genome-Scale Metabolic Model of Yeast (hongzhonglu/digital_cell_course): Transport [c, n]
Organism: Saccharomyces cerevisiae S288C
49 reactions.

1. 1D-myo-inositol 1,3,4,5,6-pentakisphosphate diffusion (r_1560)
   myo-inositol 1,3,4,5,6-pentakisphosphate [cytoplasm] ⇌ myo-inositol 1,3,4,5,6-pentakisphosphate [nucleus]

2. 2-oxoglutarate transport (r_1587)
   2-oxoglutarate [cytoplasm] ⇌ 2-oxoglutarate [nucleus]

3. acetate transport (r_1635)
   acetate [cytoplasm] ⇌ acetate [nucleus]

4. acetyl-CoA transport (r_1637)
   acetyl-CoA [cytoplasm] ⇌ acetyl-CoA [nucleus]

5. ADP transport (r_1644)
   ADP [cytoplasm] ⇌ ADP [nucleus]

6. AMP transport (r_1656)
   AMP [nucleus] ⇌ AMP [cytoplasm]

7. ATP diffusion (r_1660)
   ATP [cytoplasm] ⇌ ATP [nucleus]

8. bicarbonate transport (r_1669)
   bicarbonate [cytoplasm] ⇌ bicarbonate [nucleus]

9. CDP transport (r_1675)
   CDP [cytoplasm] ⇌ CDP [nucleus]

10. CO2 transport (r_1694)
   carbon dioxide [nucleus] ⇌ carbon dioxide [cytoplasm]

11. coenzyme A transport (r_1699)
   coenzyme A [cytoplasm] ⇌ coenzyme A [nucleus]

12. dADP transport (r_1720)
   dADP [cytoplasm] ⇌ dADP [nucleus]

13. dCDP transport (r_1721)
   dCDP [cytoplasm] ⇌ dCDP [nucleus]

14. deamino-NAD+ diffusion (r_1726)
   deamido-NAD(+) [cytoplasm] ⇌ deamido-NAD(+) [nucleus]

15. dGDP transport (r_1737)
   dGDP [cytoplasm] ⇌ dGDP [nucleus]

16. dUDP diffusion (r_1751)
   dUDP [cytoplasm] ⇌ dUDP [nucleus]

17. dUMP transport (r_1752)
   dUMP [cytoplasm] ⇌ dUMP [nucleus]

18. GDP transport (r_1802)
   GDP [cytoplasm] ⇌ GDP [nucleus]

19. H+ diffusion (r_1829)
   H+ [cytoplasm] ⇌ H+ [nucleus]

20. hydrogen peroxide transport (r_1839)
   hydrogen peroxide [cytoplasm] ⇌ hydrogen peroxide [nucleus]

21. inositol hexakisphosphate transport (r_1849)
   myo-inositol hexakisphosphate [cytoplasm] ⇌ myo-inositol hexakisphosphate [nucleus]

22. L-glutamate transport (r_1890)
   L-glutamate [cytoplasm] ⇌ L-glutamate [nucleus]

23. L-glutamine transport (r_1892)
   L-glutamine [cytoplasm] ⇌ L-glutamine [nucleus]

24. nicotinamide diffusion (r_1966)
   nicotinamide [cytoplasm] ⇌ nicotinamide [nucleus]

25. NMN transport (r_1970)
   NMN [cytoplasm] ⇌ NMN [nucleus]

26. UMP transport (r_2089)
   UMP [cytoplasm] ⇌ UMP [nucleus]

27. water diffusion (r_2097)
   H2O [cytoplasm] ⇌ H2O [nucleus]

28. 1-phosphatidyl-1D-myo-inositol 4,5-bisphosphate (1-16:0, 2-16:1) transport, nucleus-cytoplasm (r_3632)
   1-phosphatidyl-1D-myo-inositol 4,5-bisphosphate (1-16:0, 2-16:1) [nucleus] ⇌ 1-phosphatidyl-1D-myo-inositol 4,5-bisphosphate (1-16:0, 2-16:1) [cytoplasm]

29. 1-phosphatidyl-1D-myo-inositol 4,5-bisphosphate (1-16:1, 2-16:1) transport, nucleus-cytoplasm (r_3633)
   1-phosphatidyl-1D-myo-inositol 4,5-bisphosphate (1-16:1, 2-16:1) [nucleus] ⇌ 1-phosphatidyl-1D-myo-inositol 4,5-bisphosphate (1-16:1, 2-16:1) [cytoplasm]

30. 1-phosphatidyl-1D-myo-inositol 4,5-bisphosphate (1-18:0, 2-16:1) transport, nucleus-cytoplasm (r_3634)
   1-phosphatidyl-1D-myo-inositol 4,5-bisphosphate (1-18:0, 2-16:1) [nucleus] ⇌ 1-phosphatidyl-1D-myo-inositol 4,5-bisphosphate (1-18:0, 2-16:1) [cytoplasm]

31. 1-phosphatidyl-1D-myo-inositol 4,5-bisphosphate (1-18:1, 2-16:1) transport, nucleus-cytoplasm (r_3635)
   1-phosphatidyl-1D-myo-inositol 4,5-bisphosphate (1-18:1, 2-16:1) [nucleus] ⇌ 1-phosphatidyl-1D-myo-inositol 4,5-bisphosphate (1-18:1, 2-16:1) [cytoplasm]

32. 1-phosphatidyl-1D-myo-inositol 4,5-bisphosphate (1-16:0, 2-18:1) transport, nucleus-cytoplasm (r_3636)
   1-phosphatidyl-1D-myo-inositol 4,5-bisphosphate (1-16:0, 2-18:1) [nucleus] ⇌ 1-phosphatidyl-1D-myo-inositol 4,5-bisphosphate (1-16:0, 2-18:1) [cytoplasm]

33. 1-phosphatidyl-1D-myo-inositol 4,5-bisphosphate (1-16:1, 2-18:1) transport, nucleus-cytoplasm (r_3637)
   1-phosphatidyl-1D-myo-inositol 4,5-bisphosphate (1-16:1, 2-18:1) [nucleus] ⇌ 1-phosphatidyl-1D-myo-inositol 4,5-bisphosphate (1-16:1, 2-18:1) [cytoplasm]

34. 1-phosphatidyl-1D-myo-inositol 4,5-bisphosphate (1-18:0, 2-18:1) transport, nucleus-cytoplasm (r_3638)
   1-phosphatidyl-1D-myo-inositol 4,5-bisphosphate (1-18:0, 2-18:1) [nucleus] ⇌ 1-phosphatidyl-1D-myo-inositol 4,5-bisphosphate (1-18:0, 2-18:1) [cytoplasm]

35. 1-phosphatidyl-1D-myo-inositol 4,5-bisphosphate (1-18:1, 2-18:1) transport, nucleus-cytoplasm (r_3639)
   1-phosphatidyl-1D-myo-inositol 4,5-bisphosphate (1-18:1, 2-18:1) [nucleus] ⇌ 1-phosphatidyl-1D-myo-inositol 4,5-bisphosphate (1-18:1, 2-18:1) [cytoplasm]

36. diglyceride (1-16:0, 2-16:1) transport, nucleus-cytoplasm (r_3640)
   diglyceride (1-16:0, 2-16:1) [nucleus] ⇌ diglyceride (1-16:0, 2-16:1) [cytoplasm]

37. diglyceride (1-16:1, 2-16:1) transport, nucleus-cytoplasm (r_3641)
   diglyceride (1-16:1, 2-16:1) [nucleus] ⇌ diglyceride (1-16:1, 2-16:1) [cytoplasm]

38. diglyceride (1-18:0, 2-16:1) transport, nucleus-cytoplasm (r_3642)
   diglyceride (1-18:0, 2-16:1) [nucleus] ⇌ diglyceride (1-18:0, 2-16:1) [cytoplasm]

39. diglyceride (1-18:1, 2-16:1) transport, nucleus-cytoplasm (r_3643)
   diglyceride (1-18:1, 2-16:1) [nucleus] ⇌ diglyceride (1-18:1, 2-16:1) [cytoplasm]

40. diglyceride (1-16:0, 2-18:1) transport, nucleus-cytoplasm (r_3644)
   diglyceride (1-16:0, 2-18:1) [nucleus] ⇌ diglyceride (1-16:0, 2-18:1) [cytoplasm]

41. diglyceride (1-16:1, 2-18:1) transport, nucleus-cytoplasm (r_3645)
   diglyceride (1-16:1, 2-18:1) [nucleus] ⇌ diglyceride (1-16:1, 2-18:1) [cytoplasm]

42. diglyceride (1-18:0, 2-18:1) transport, nucleus-cytoplasm (r_3646)
   diglyceride (1-18:0, 2-18:1) [nucleus] ⇌ diglyceride (1-18:0, 2-18:1) [cytoplasm]

43. diglyceride (1-18:1, 2-18:1) transport, nucleus-cytoplasm (r_3647)
   diglyceride (1-18:1, 2-18:1) [nucleus] ⇌ diglyceride (1-18:1, 2-18:1) [cytoplasm]

44. ADP-ribose transport (r_4603)
   ADP-ribose [cytoplasm] ⇌ ADP-ribose [nucleus]
   Note: added after Gapfilling (PR #185); unknown transporter

45. UDP transport (r_4610)
   UDP [cytoplasm] ⇌ UDP [nucleus]
   Note: added after Gapfilling (PR #185); unknown transporter

46. TRX1 disulphide transport (r_4612)
   TRX1 disulphide [cytoplasm] ⇌ TRX1 disulphide [nucleus]
   Note: added after Gapfilling (PR #185); seed:rxn13406; unknown transporter

47. (R)-acetoin transport (r_4614)
   (R)-acetoin [cytoplasm] + H+ [cytoplasm] ⇌ H+ [nucleus] + (R)-acetoin [nucleus]
   Note: added after Gapfilling (PR #185); unknown transporter

48. S-adenosyl-L-methionine transport (r_4617)
   S-adenosyl-L-methionine [cytoplasm] ⇌ S-adenosyl-L-methionine [nucleus]
   Note: added after Gapfilling (PR #185); seed:rxn09784;unknown transporter

49. polyphosphate transport, c-n (r_4746)
   H+ [cytoplasm] + polyphosphate [cytoplasm] ⇌ H+ [nucleus] + polyphosphate [nucleus]
   Note: Volatile esters and polyphosphate curation (PR #337)